One subsystem of AGORA2 Acinetobacter baumannii AB 1582 8, a genome-scale metabolic model of Acinetobacter baumannii AB 1582 8, version 2.01: 8 reactions and 10 genes.

reaction | equation | compartment | EC | gene rule | PMID
Acetoacetyl Coenzyme A:Acetate Coa-Transferase | Acetoacetate + ATP + CoA => Acetoacetyl-CoA + AMP + Diphosphate | cytosol | 6.2.1.16 | (B741_RS0109370 or B741_RS0112755) or ((B741_RS0112755 or B741_RS0120205 or B741_RS0109370) and unknown gene) | -
Acetate Coenzyme A Ligase (ADP-Forming) | ATP + CoA + Propionate => ADP + phosphate + Propanoyl-CoA | cytosol | 6.2.1.13 | unknown gene and B741_RS0105560 | -
2-Methylcitrate Synthase | H2O + Oxaloacetate + Propanoyl-CoA => 2-methylcitrate(3-) + CoA + H+ | cytosol | 2.3.3.5 | B741_RS0110480 | -
2-methylcitrate dehydratase | 2-methylcitrate(3-) => (Z)-but-2-ene-1,2,3-tricarboxylate + H2O | cytosol | 4.2.1.79 | B741_RS0110475 | -
2-Methylisocitrate Dehydratase | (Z)-but-2-ene-1,2,3-tricarboxylate + H2O <=> (2S,3R)-3-hydroxybutane-1,2,3-tricarboxylate | cytosol | 4.2.1.99 | B741_RS0107265 | -
methylisocitrate lyase | (2S,3R)-3-hydroxybutane-1,2,3-tricarboxylate <=> Pyruvate + Succinate | cytosol | 4.1.3.30 | B741_RS0110485 | -
Phosphate acetyltransferase | phosphate + Propanoyl-CoA => CoA + Propanoyl phosphate | cytosol | 2.3.1.8 | B741_RS0114610 | -
Propionate kinase | ADP + Propanoyl phosphate <=> ATP + Propionate | cytosol | 2.7.2.1 | B741_RS0114615 | -

Subsystem: Propanoate metabolism